One subsystem of Path2Models BMID000000142048, a genome-scale metabolic model of Haemophilus influenzae (strain PittEE): 11 reactions and 14 genes.
The model assigns no subsystems; reactions are grouped by the KEGG pathway of their KEGG reaction, so a group may be only a fragment of its pathway. Arrows are two-way because the pipeline did not curate directions.

1. ATP:FMN adenylyltransferase, EC 2.7.7.2
   H(+) + ATP + flavin mononucleotide <=> diphosphate(3-) + FAD  (intracellular)
   Genes: CGSHiEE_07145 or MetaCyc_GJDD_1320_MONOMER
   KEGG R00161

2. GTP 7,8-8,9-dihydrolase (diphosphate-forming), EC 3.5.4.25
   3 H2O + GTP <=> 2 H(+) + diphosphate(3-) + formate + 2,5-diamino-4-hydroxy-6-(5-phosphonatoribosylamino)pyrimidine(3-)  (intracellular)
   Genes: CGSHiEE_02170 or MetaCyc_GJDD_421_MONOMER
   KEGG R00425

3. 2,5-Diamino-6-hydroxy-4-(5-phosphoribosylamino)-pyrimidine 2-aminohydrolase, EC 3.5.4.26
   H(+) + H2O + 2,5-diamino-4-hydroxy-6-(5-phosphonatoribosylamino)pyrimidine(3-) <=> NH4(+) + 5-amino-6-(5-phospho-D-ribosylamino)uracil  (intracellular)
   Genes: CGSHiEE_07245 or MetaCyc_GJDD_1340_MONOMER
   KEGG R03459

4. 5-amino-6-(5-phosphoribitylamino)uracil:NADP+ 1'-oxidoreductase, EC 1.1.1.193
   H(+) + 5-amino-6-(5-phospho-D-ribosylamino)uracil + NADPH <=> 5-amino-6-(5-phospho-D-ribitylamino)uracil + NADP(+)  (intracellular)
   Genes: CGSHiEE_07245 or MetaCyc_GJDD_1340_MONOMER
   KEGG R03458

5. R07280, EC 3.1.3.-
   5-amino-6-(D-ribitylamino)uracil + phosphate <=> 5-amino-6-(5-phospho-D-ribitylamino)uracil + H2O  (intracellular)
   KEGG R07280

6. D-ribulose 5-phosphate formate-lyase (L-3,4-dihydroxybutan-2-one 4-phosphate-forming), EC 4.1.99.12
   H(+) + 1-deoxy-L-glycero-tetrulose 4-phosphate + formate <=> D-ribulose 5-phosphate(2-)  (intracellular)
   Genes: CGSHiEE_08270 or MetaCyc_GJDD_1526_MONOMER
   KEGG R07281

7. riboflavin-5-phosphate phosphohydrolase (acid optimum), EC 3.1.3.-, 3.1.3.2
   H2O + flavin mononucleotide <=> riboflavin + phosphate  (intracellular)
   Genes: CGSHiEE_00520
   KEGG R00548

8. ATP:riboflavin 5'-phosphotransferase, EC 2.7.1.26
   H(+) + flavin mononucleotide + ADP <=> riboflavin + ATP  (intracellular)
   Genes: CGSHiEE_07145 or MetaCyc_GJDD_1320_MONOMER
   KEGG R00549

9. 6,7-Dimethyl-8-(1-D-ribityl)lumazine:6,7-dimethyl-8-(1-D-ribityl)lumazine 2,3-butanediyltransferase, EC 2.5.1.9
   H(+) + riboflavin + 5-amino-6-(D-ribitylamino)uracil <=> H(+) + 2 6,7-dimethyl-8-(1-D-ribityl)lumazine  (intracellular)
   Genes: CGSHiEE_05720 or MetaCyc_GJDD_1069_MONOMER or MetaCyc_GJDD_1073_MONOMER
   KEGG R00066

10. 5-amino-6-(D-ribitylamino)uracil butanedionetransferase, EC 2.5.1.78, 2.5.1.9
   H(+) + 6,7-dimethyl-8-(1-D-ribityl)lumazine + 2 H2O + phosphate <=> H(+) + 1-deoxy-L-glycero-tetrulose 4-phosphate + 5-amino-6-(D-ribitylamino)uracil  (intracellular)
   Genes: CGSHiEE_05160 or MetaCyc_GJDD_980_MONOMER
   KEGG R04457

11. CTP:riboflavin 5'-phosphotransferase, EC 2.7.1.161
   H(+) + CDP + flavin mononucleotide <=> riboflavin + CTP(3-)  (intracellular)
   Genes: CGSHiEE_07145
   KEGG R08574

Subsystem: Riboflavin metabolism